Biosynthesis of nucleotide sugars - Mycoplasma suis Illinois
KEGG pathway mss01250
Organism: Mycoplasma suis Illinois (Prokaryotes > Bacteria > Mycoplasmatota > Mycoplasma)
The steps and any description are KEGG's general ones. This genome's genes are matched to them by orthology.
Only part of this genome's gene assignments is listed here.
Class: Pathway map

## Reactions
  D-Mannose 6-phosphate <=> D-Mannose 1-phosphate (R01818, EC 5.4.2.8). Catalysed by phosphomannomutase: cpsG (MSU_0035).
  alpha-D-Glucose 6-phosphate <=> D-Fructose 6-phosphate (R13199, EC 5.3.1.9). Catalysed by glucose-6-phosphate isomerase: pgiB (MSU_0013).
